I46 (AGStecher/OMM12-Resource): L-leucine degradation I
Organism: [Clostridium] innocuum
11 reactions and 5 genes.

1. L-Leucine:2-oxoglutarate aminotransferase (rxn00806_c0), EC 2.6.1.42
   2-Oxoglutarate + L-Leucine <=> L-Glutamate + 4MOP  (cytosol)
   Genes: QQR26960_1

2. L-Valine:2-oxoglutarate aminotransferase (rxn00903_c0), EC 2.6.1.42
   2-Oxoglutarate + L-Valine <=> L-Glutamate + 3-Methyl-2-oxobutanoate  (cytosol)
   Genes: QQR26960_1

3. L-Isoleucine:2-oxoglutarate aminotransferase (rxn01575_c0), EC 2.6.1.42
   2-Oxoglutarate + L-Isoleucine <=> L-Glutamate + 3MOP  (cytosol)
   Genes: QQR26960_1

4. (S)-3-methyl-2-oxopentanoate:NAD+ 2-oxidoreductase (CoA-methylbutanoylating) (rxn02269_c0), EC 1.2.1.25
   NAD + CoA + 3MOP => CO2 + NADH + 2-Methylbutyryl-CoA  (cytosol)
   Genes: QQR27297_1

5. 3-methyl-2-oxobutanoate:NAD+ oxidoreductase (CoA-mehtylpropanoylating) (rxn00899_c0), EC 1.2.1.25
   NAD + CoA + 3-Methyl-2-oxobutanoate => CO2 + NADH + Isobutyryl-CoA  (cytosol)
   Genes: QQR27297_1

6. 4-methyl-2-oxopentanoate:NAD+ oxidoreductase (CoA-mehtylpropanoylating) (rxn01207_c0), EC 1.2.1.25
   NAD + CoA + 4MOP => CO2 + NADH + Isovaleryl-CoA  (cytosol)
   Genes: QQR27297_1

7. 3-Methylbutanoyl-CoA:(acceptor) 2,3-oxidoreductase (rxn02866_c0), EC 1.3.8.4
   H+ + FAD + Isovaleryl-CoA => FADH2 + Dimethylacryloyl-CoA  (cytosol)
   Genes: QQR27379_1

8. 3-Methylcrotonoyl-CoA:carbon-dioxide ligase (ADP-forming) (rxn02889_c0), EC 6.4.1.4
   ATP + H2CO3 + Dimethylacryloyl-CoA => Phosphate + H+ + ADP + 3-Methylglutaconyl-CoA  (cytosol)
   Genes: QQR25547_1

9. (S)-3-Hydroxy-3-methylglutaryl-CoA hydro-lyase (trans-3-methylglutaconyl-CoA-forming) (rxn01504_c0), EC 4.2.1.18
   HMG-CoA <=> H2O + 3-Methylglutaconyl-CoA  (cytosol)
   Genes: QQR26031_1

10. (S)-3-hydroxy-3-methylglutaryl-CoA acetoacetate-lyase (acetyl-CoA-forming) (rxn00991_c0), EC 4.1.3.4
   HMG-CoA => Acetyl-CoA + Acetoacetate  (cytosol)

11. 3-hydroxy-3-(4-methylpent-3-en-1-yl)glutaryl-CoA acetate-lyase (7-methyl-3-oxooct-6-enoyl-CoA-forming) (rxn07879_c0), EC 4.1.3.4
   3-Hydroxy-3-(4-methylpent-3-en-1-yl)glutaryl-CoA <=> Acetate + 7-Methyl-3-oxo-6-octenoyl-CoA  (cytosol)